A KEGG organism pathway
Organism: Acinetobacter baumannii BJAB0868 (Prokaryotes > Bacteria > other Gammaproteobacteria > Acinetobacter)
Genes are placed on KEGG's reference pathway by orthology. The organism may not use every step.
Only part of this genome's gene assignments is listed here. (part 6 of 8)

## Further reactions
3-Aminopropanal <=> beta-Alanine. 3-Aminopropanal + NAD+ + H2O <=> beta-Alanine + NADH + H+ (R00904, EC 1.2.1.3). Catalysed by aldehyde dehydrogenase (NAD+): BJAB0868_02649.
8-Amino-7-(carboxyamino)nonanoate <=> Dethiobiotin. 8-Amino-7-(carboxyamino)nonanoate + ATP <=> Dethiobiotin + ADP + Orthophosphate (R12934, EC 6.3.3.3). Catalysed by dethiobiotin synthetase: BJAB0868_00826.
1D-myo-Inositol 3-phosphate <=> myo-Inositol. 1D-myo-Inositol 3-phosphate + H2O <=> myo-Inositol + Orthophosphate (R01187, EC 3.1.3.25). Catalysed by myo-inositol-1(or 4)-monophosphatase: BJAB0868_03351.
N4-Acetylaminobutanal <=> 4-Acetamidobutanoate. N4-Acetylaminobutanal + NAD+ + H2O <=> 4-Acetamidobutanoate + NADH + H+ (R05050, EC 1.2.1.3). Catalysed by aldehyde dehydrogenase (NAD+): BJAB0868_02649.
Putrescine <=> gamma-L-Glutamylputrescine. ATP + L-Glutamate + Putrescine <=> ADP + Orthophosphate + gamma-L-Glutamylputrescine (R07414, EC 6.3.1.11). Catalysed by gamma-glutamylputrescine synthase: BJAB0868_02375.
(S)-Malate <=> Pyruvate + CO2. (S)-Malate + NADP+ <=> Pyruvate + CO2 + NADPH + H+ (R00216, EC 1.1.1.40). Catalysed by malate dehydrogenase (oxaloacetate-decarboxylating)(NADP+): BJAB0868_02579.
Dihydrolipoylprotein <=> Lipoylprotein. Dihydrolipoylprotein + NAD+ <=> Lipoylprotein + NADH + H+ (R03815, EC 1.8.1.4). Catalysed by dihydrolipoyl dehydrogenase: BJAB0868_01861, BJAB0868_02921, BJAB0868_03228.
sn-Glycerol 3-phosphate <=> 1-Acyl-sn-glycerol 3-phosphate. sn-Glycerol 3-phosphate + Acyl-CoA <=> 1-Acyl-sn-glycerol 3-phosphate + CoA (R00851, EC 2.3.1.15). Catalysed by glycerol-3-phosphate O-acyltransferase: BJAB0868_03335.
1,2-Diacyl-sn-glycerol <=> Triacylglycerol. Triacylglycerol + CoA <=> 1,2-Diacyl-sn-glycerol + Acyl-CoA (R02251, EC 2.3.1.20). Catalysed by wax synthase / diacylglycerol O-acyltransferase: BJAB0868_03068.
(S)-1-Pyrroline-5-carboxylate <=> L-Proline. L-Proline + NAD+ <=> (S)-1-Pyrroline-5-carboxylate + NADH + H+ (R01248, EC 1.5.1.2). Catalysed by pyrroline-5-carboxylate reductase: BJAB0868_00667, BJAB0868_01329.
Prephenate <=> 3-(4-Hydroxyphenyl)pyruvate. Prephenate + NAD+ <=> 3-(4-Hydroxyphenyl)pyruvate + CO2 + NADH + H+ (R01728, EC 1.3.1.12). Catalysed by cyclohexadieny/prephenate dehydrogenase / 3-phosphoshikimate 1-carboxyvinyltransferase: BJAB0868_02513.
L-Ornithine <=> D-Ornithine (R00672, EC 5.1.1.10). Catalysed by amino-acid racemase: BJAB0868_02443.
L-Arogenate <=> L-Phenylalanine. L-Arogenate <=> L-Phenylalanine + H2O + CO2 (R00691, EC 4.2.1.51). Catalysed by chorismate mutase / prephenate dehydratase: BJAB0868_02514.
N,N'-Diacetyllegionaminate <=> CMP-N,N'-diacetyllegionaminate. CTP + N,N'-Diacetyllegionaminate <=> CMP-N,N'-diacetyllegionaminate + Diphosphate (R10182, EC 2.7.7.82). Catalysed by CMP-N,N'-diacetyllegionaminic acid synthase: BJAB0868_00099.
D-Glucose 1-phosphate <=> D-Glucose 6-phosphate (R08639, EC 5.4.2.2). Catalysed by phosphomannomutase / phosphoglucomutase: BJAB0868_00897.
UDP-N-acetyl-alpha-D-glucosamine <=> UDP-N-acetyl-D-mannosamine (R00420, EC 5.1.3.14). Catalysed by UDP-N-acetylglucosamine 2-epimerase (non-hydrolysing): BJAB0868_02737.
Hexadecanoic acid <=> Palmitoyl-CoA. ATP + Hexadecanoic acid + CoA <=> AMP + Palmitoyl-CoA + Diphosphate (R01280, EC 6.2.1.3). Catalysed by long-chain-fatty-acid---CoA ligase: BJAB0868_00236.
Ubiquinone + NADH + H+ => Ubiquinol + NAD+. Ubiquinone + NADH + H+ + 4 H+ <=> Ubiquinol + NAD+ + 4 H+ (R11945, EC 7.1.1.2). Catalysed by NADH-quinone oxidoreductase subunit A: BJAB0868_00767; NADH-quinone oxidoreductase subunit B: BJAB0868_00768; NADH-quinone oxidoreductase subunit E: BJAB0868_00770; NADH-quinone oxidoreductase subunit F: BJAB0868_00771; NADH-quinone oxidoreductase subunit G: BJAB0868_00772; NADH-quinone oxidoreductase subunit H: BJAB0868_00773; NADH-quinone oxidoreductase subunit I: BJAB0868_00774; NADH-quinone oxidoreductase subunit J: BJAB0868_00775; NADH-quinone oxidoreductase subunit K: BJAB0868_00776; NADH-quinone oxidoreductase subunit L: BJAB0868_00777; NADH-quinone oxidoreductase subunit M: BJAB0868_00778; NADH-quinone oxidoreductase subunit N: BJAB0868_00779; NADH-quinone oxidoreductase subunit C/D: BJAB0868_00769.
D-Ribose 5-phosphate <=> 5-Phospho-alpha-D-ribose 1-diphosphate. ATP + D-Ribose 5-phosphate <=> AMP + 5-Phospho-alpha-D-ribose 1-diphosphate (R01049, EC 2.7.6.1). Catalysed by ribose-phosphate pyrophosphokinase: BJAB0868_00846, BJAB0868_02006.
Anthranilate <=> Catechol. Anthranilate + Oxygen + NADH + H+ <=> Catechol + Ammonia + CO2 + NAD+ (R00823, EC 1.14.12.1). Catalysed by anthranilate 1,2-dioxygenase (deaminating, decarboxylating) large subunit: BJAB0868_01912; anthranilate 1,2-dioxygenase (deaminating, decarboxylating) small subunit: BJAB0868_01911.
Anthranilate <=> Catechol. Anthranilate + Oxygen + NADPH + H+ <=> Catechol + Ammonia + CO2 + NADP+ (R00825, EC 1.14.12.1). Catalysed by anthranilate 1,2-dioxygenase (deaminating, decarboxylating) large subunit: BJAB0868_01912; anthranilate 1,2-dioxygenase (deaminating, decarboxylating) small subunit: BJAB0868_01911.
2-Oxoadipate <=> Glutaryl-CoA. 2-Oxoadipate + CoA + NAD+ <=> Glutaryl-CoA + CO2 + NADH + H+ (R01933, EC 1.2.1.-). Catalysed by dihydrolipoyl dehydrogenase: BJAB0868_01861, BJAB0868_02921, BJAB0868_03228; 2-oxoglutarate dehydrogenase E2 component (dihydrolipoamide succinyltransferase): BJAB0868_02922.
3-Dehydroshikimate <=> 3,4-Dihydroxybenzoate. 3-Dehydroshikimate <=> 3,4-Dihydroxybenzoate + H2O (R01627, EC 4.2.1.118). Catalysed by 3-dehydroshikimate dehydratase: BJAB0868_02131.
Cadaverine <=> N-Hydroxycadaverine. Cadaverine + FADH2 + Oxygen <=> N-Hydroxycadaverine + FAD + H2O (R13598, EC 1.14.13.-). Catalysed by putrescine/cadaverine/1,3-diaminopropane N-hydroxylase: BJAB0868_01795, BJAB0868_02620.
Malonyl-[acyl-carrier protein] + Hexadecanoyl-[acp] <=> 3-Oxostearoyl-[acp]. Hexadecanoyl-[acp] + Malonyl-[acyl-carrier protein] <=> 3-Oxostearoyl-[acp] + Acyl-carrier protein + CO2 (R07762, EC 2.3.1.179, 2.3.1.41). Catalysed by 3-oxoacyl-[acyl-carrier-protein] synthase I: BJAB0868_00127, BJAB0868_00580, BJAB0868_00873; 3-oxoacyl-[acyl-carrier-protein] synthase II: BJAB0868_00583.
3-Oxostearoyl-[acp] <=> (3R)-3-Hydroxyoctadecanoyl-[acyl-carrier protein]. 3-Oxostearoyl-[acp] + NADPH + H+ <=> (3R)-3-Hydroxyoctadecanoyl-[acyl-carrier protein] + NADP+ (R07763, EC 1.1.1.100). Catalysed by 3-oxoacyl-[acyl-carrier protein] reductase: BJAB0868_00582, BJAB0868_00835, BJAB0868_01563, BJAB0868_02083, BJAB0868_02109, BJAB0868_02293.
(3R)-3-Hydroxyoctadecanoyl-[acyl-carrier protein] <=> (2E)-Octadecenoyl-[acp]. (3R)-3-Hydroxyoctadecanoyl-[acyl-carrier protein] <=> (2E)-Octadecenoyl-[acp] + H2O (R07764, EC 2.3.1.-, 4.2.1.-). Catalysed by 3-hydroxyacyl-[acyl-carrier-protein] dehydratase: BJAB0868_02225.
(2E)-Octadecenoyl-[acp] <=> Octadecanoyl-[acyl-carrier protein]. (2E)-Octadecenoyl-[acp] + NADH + H+ <=> Octadecanoyl-[acyl-carrier protein] + NAD+ (R07765, EC 1.3.1.9). Catalysed by enoyl-[acyl-carrier protein] reductase I: BJAB0868_00592.
Retinol <=> Retinal. Retinol + NAD+ <=> Retinal + NADH + H+ (R02124, EC 1.1.1.1). Catalysed by alcohol dehydrogenase: BJAB0868_02285, BJAB0868_02939; S-(hydroxymethyl)glutathione dehydrogenase / alcohol dehydrogenase: BJAB0868_01936.
CoA <=> Acyl-carrier protein. CoA + Apo-[acyl-carrier protein] <=> Adenosine 3',5'-bisphosphate + Acyl-carrier protein (R01625, EC 2.7.8.7). Catalysed by enterobactin synthetase component D / holo-[acyl-carrier protein] synthase: BJAB0868_02611.
Pantetheine 4'-phosphate <=> Dephospho-CoA. Dephospho-CoA + H2O <=> Pantetheine 4'-phosphate + AMP (R03036, EC 3.6.1.9). Catalysed by nucleoside triphosphate diphosphatase: BJAB0868_00636.
Acetoacetyl-CoA <=> Acetoacetate. Succinyl-CoA + Acetoacetate <=> Succinate + Acetoacetyl-CoA (R00410, EC 2.8.3.5). Catalysed by 3-oxoacid CoA-transferase subunit A: BJAB0868_01893; 3-oxoacid CoA-transferase subunit B: BJAB0868_01892.
Acetoacetyl-CoA <=> (S)-3-Hydroxybutanoyl-CoA. (S)-3-Hydroxybutanoyl-CoA + NADP+ <=> Acetoacetyl-CoA + NADPH + H+ (R01976, EC 1.1.1.157). Catalysed by 3-hydroxybutyryl-CoA dehydrogenase: BJAB0868_01457, BJAB0868_01505.
(S)-3-Hydroxybutanoyl-CoA <=> (R)-3-Hydroxybutanoyl-CoA (R03276, EC 5.1.2.3). Catalysed by 3-hydroxyacyl-CoA dehydrogenase / enoyl-CoA hydratase / 3-hydroxybutyryl-CoA epimerase: BJAB0868_03148; 3-hydroxyacyl-CoA dehydrogenase / enoyl-CoA hydratase / 3-hydroxybutyryl-CoA epimerase / enoyl-CoA isomerase: BJAB0868_00369.
(R)-3-Hydroxybutanoyl-CoA <=> Poly-beta-hydroxybutyrate. n (R)-3-Hydroxybutanoyl-CoA <=> Poly-beta-hydroxybutyrate + n CoA (R04254, EC 2.3.1.304). Catalysed by poly[(R)-3-hydroxyalkanoate] polymerase subunit PhaC: BJAB0868_02465.
3-Oxopropanoate <=> beta-Alanine. L-Alanine + 3-Oxopropanoate <=> Pyruvate + beta-Alanine (R00907, EC 2.6.1.18). Catalysed by beta-alanine--pyruvate transaminase: BJAB0868_02478.
3-Oxopropanoate <=> beta-Alanine. beta-Alanine + 2-Oxoglutarate <=> 3-Oxopropanoate + L-Glutamate (R00908, EC 2.6.1.19). Catalysed by 4-aminobutyrate aminotransferase: BJAB0868_03524.
Propanoyl-CoA <=> Propanoyl phosphate. Propanoyl-CoA + Orthophosphate <=> Propanoyl phosphate + CoA (R00921, EC 2.3.1.8). Catalysed by phosphate acetyltransferase: BJAB0868_00541.
Propanoyl-CoA <=> 2-Methylacetoacetyl-CoA. Propanoyl-CoA + Acetyl-CoA <=> CoA + 2-Methylacetoacetyl-CoA (R00927, EC 2.3.1.16). Catalysed by acetyl-CoA acyltransferase: BJAB0868_00368.
2,5-Dichloro-4-oxohex-2-enedioate <=> 2,5-Dichloro-carboxymethylenebut-2-en-4-olide. 2,5-Dichloro-carboxymethylenebut-2-en-4-olide + H2O <=> 2,5-Dichloro-4-oxohex-2-enedioate (R06835, EC 3.1.1.45). Catalysed by carboxymethylenebutenolidase: BJAB0868_01904.
Fumarate <=> L-Aspartate. L-Aspartate <=> Fumarate + Ammonia (R00490, EC 4.3.1.1). Catalysed by aspartate ammonia-lyase: BJAB0868_01885.
L-Glutamate <=> L-Glutamine. L-Glutamine + H2O <=> L-Glutamate + Ammonia (R00256, EC 3.5.1.2, 3.5.1.38, 6.3.5.5). Catalysed by glutaminase: BJAB0868_01072; carbamoyl-phosphate synthase large subunit: BJAB0868_02905; carbamoyl-phosphate synthase small subunit: BJAB0868_02904; glutamin-(asparagin-)ase: BJAB0868_01620.
L-Glutamate <=> D-Glutamate (R00260, EC 5.1.1.3). Catalysed by glutamate racemase: BJAB0868_00438, BJAB0868_03645.
2-Oxoglutarate <=> L-Glutamate. 2 L-Glutamate + NADP+ <=> L-Glutamine + 2-Oxoglutarate + NADPH + H+ (R00114, EC 1.4.1.13). Catalysed by glutamate synthase (NADPH) large chain: BJAB0868_03433; glutamate synthase (NADPH) small chain: BJAB0868_03432.
L-Glutamate <=> (S)-1-Pyrroline-5-carboxylate. (S)-1-Pyrroline-5-carboxylate + NAD+ + 2 H2O <=> L-Glutamate + NADH + H+ (R00707, EC 1.2.1.88). Catalysed by RHH-type transcriptional regulator, proline utilization regulon repressor / proline dehydrogenase / delta 1-pyrroline-5-carboxylate dehydrogenase: BJAB0868_01693.
2-Oxoglutarate <=> L-Glutamate. L-Glutamate + NAD+ + H2O <=> 2-Oxoglutarate + Ammonia + NADH + H+ (R00243, EC 1.4.1.3). Catalysed by glutamate dehydrogenase (NAD(P)+): BJAB0868_03381.
Glyoxylate <=> Glycolate. Glycolate + NADP+ <=> Glyoxylate + NADPH + H+ (R00465, EC 1.1.1.79). Catalysed by glyoxylate/hydroxypyruvate/2-ketogluconate reductase: BJAB0868_02488.
(4R)-4-Hydroxy-2-oxoglutarate <=> L-erythro-4-Hydroxyglutamate. L-erythro-4-Hydroxyglutamate + 2-Oxoglutarate <=> (4R)-4-Hydroxy-2-oxoglutarate + L-Glutamate (R05052, EC 2.6.1.1). Catalysed by aspartate aminotransferase: BJAB0868_02755.
L-erythro-4-Hydroxyglutamate <=> L-1-Pyrroline-3-hydroxy-5-carboxylate. L-1-Pyrroline-3-hydroxy-5-carboxylate + NAD+ + 2 H2O <=> L-erythro-4-Hydroxyglutamate + NADH + H+ (R04444, EC 1.2.1.88). Catalysed by RHH-type transcriptional regulator, proline utilization regulon repressor / proline dehydrogenase / delta 1-pyrroline-5-carboxylate dehydrogenase: BJAB0868_01693.
L-erythro-4-Hydroxyglutamate <=> L-1-Pyrroline-3-hydroxy-5-carboxylate. L-1-Pyrroline-3-hydroxy-5-carboxylate + NADP+ + 2 H2O <=> L-erythro-4-Hydroxyglutamate + NADPH + H+ (R04445, EC 1.2.1.88). Catalysed by RHH-type transcriptional regulator, proline utilization regulon repressor / proline dehydrogenase / delta 1-pyrroline-5-carboxylate dehydrogenase: BJAB0868_01693.
L-erythro-4-Hydroxyglutamate <=> L-4-Hydroxyglutamate semialdehyde. L-erythro-4-Hydroxyglutamate + NADH + H+ <=> L-4-Hydroxyglutamate semialdehyde + NAD+ + H2O (R05051, EC 1.2.1.88). Catalysed by RHH-type transcriptional regulator, proline utilization regulon repressor / proline dehydrogenase / delta 1-pyrroline-5-carboxylate dehydrogenase: BJAB0868_01693.
Hydroxypyruvate <=> 2-Hydroxy-3-oxopropanoate (R01394, EC 5.3.1.22). Catalysed by hydroxypyruvate isomerase: BJAB0868_00627.
Pyruvate <=> (S)-Lactate. (S)-Lactate + 2 Ferricytochrome c <=> Pyruvate + 2 Ferrocytochrome c + 2 H+ (R00196, EC 1.1.2.3). Catalysed by L-lactate dehydrogenase (cytochrome): BJAB0868_00114.
Acetate <=> Acetyl adenylate. ATP + Acetate <=> Diphosphate + Acetyl adenylate (R00316, EC 6.2.1.1). Catalysed by acetyl-CoA synthetase: BJAB0868_00147, BJAB0868_02386, BJAB0868_03553.
Acetyl adenylate <=> Acetyl-CoA. Acetyl adenylate + CoA <=> AMP + Acetyl-CoA (R00236, EC 6.2.1.1). Catalysed by acetyl-CoA synthetase: BJAB0868_00147, BJAB0868_02386, BJAB0868_03553.
Acetaldehyde <=> Acetate. Acetaldehyde + NAD+ + H2O <=> Acetate + NADH + H+ (R00710, EC 1.2.1.3). Catalysed by aldehyde dehydrogenase (NAD+): BJAB0868_02649.
Acetaldehyde <=> Acetate. Acetaldehyde + NADP+ + H2O <=> Acetate + NADPH + H+ (R00711, EC 1.2.1.-). Catalysed by aldehyde dehydrogenase: BJAB0868_02340.
Acetaldehyde <=> Phosphonoacetaldehyde. Phosphonoacetaldehyde + H2O <=> Acetaldehyde + Orthophosphate (R00747, EC 3.11.1.1). Catalysed by phosphonoacetaldehyde hydrolase: BJAB0868_01495.
(R)-Lactate <=> Methylglyoxal. (R)-Lactate <=> Methylglyoxal + H2O (R09796, EC 4.2.1.130). Catalysed by D-lactate dehydratase / protein deglycase: BJAB0868_03057.
Pyruvate <=> Acetyl-CoA. Pyruvate + CoA + NAD+ <=> Acetyl-CoA + CO2 + NADH + H+ (R00209, EC 1.2.1.104). Catalysed by pyruvate dehydrogenase E1 component: BJAB0868_03574; dihydrolipoyl dehydrogenase: BJAB0868_01861, BJAB0868_02921, BJAB0868_03228; pyruvate dehydrogenase E2 component (dihydrolipoyllysine-residue acetyltransferase): BJAB0868_01860, BJAB0868_03573.
Pyruvate <=> (R)-Lactate. (R)-Lactate + NAD+ <=> Pyruvate + NADH + H+ (R00704, EC 1.1.1.28). Catalysed by D-lactate dehydrogenase (quinone): BJAB0868_00116.
Pyruvate <=> L-Cysteine. L-Cysteine + H2O <=> Hydrogen sulfide + Pyruvate + Ammonia (R00782, EC 4.4.1.13). Catalysed by cysteine-S-conjugate beta-lyase: BJAB0868_03327.
L-Cystine <=> Thiocysteine. L-Cystine + H2O <=> Pyruvate + Ammonia + Thiocysteine (R02408, EC 4.4.1.13). Catalysed by cysteine-S-conjugate beta-lyase: BJAB0868_03327.
L-Cysteate <=> 3-Sulfopyruvate. L-Cysteate + 2-Oxoglutarate <=> 3-Sulfopyruvate + L-Glutamate (R02433, EC 2.6.1.1). Catalysed by aspartate aminotransferase: BJAB0868_02755.
D-Alanine <=> D-Alanyl-D-alanine. ATP + 2 D-Alanine <=> ADP + Orthophosphate + D-Alanyl-D-alanine (R01150, EC 6.3.2.4). Catalysed by D-alanine-D-alanine ligase: BJAB0868_03581.
Pyruvate <=> Mercaptopyruvate. Mercaptopyruvate + Thioredoxin <=> Hydrogen sulfide + Pyruvate + Thioredoxin disulfide (R03105, EC 2.8.1.2). Catalysed by thiosulfate/3-mercaptopyruvate sulfurtransferase: BJAB0868_03630.
L-Cysteine <=> D-Cysteine (R00903, EC 5.1.1.10). Catalysed by amino-acid racemase: BJAB0868_02443.
3-Sulfinylpyruvate <=> 3-Sulfino-L-alanine. 3-Sulfino-L-alanine + 2-Oxoglutarate <=> 3-Sulfinylpyruvate + L-Glutamate (R02619, EC 2.6.1.1). Catalysed by aspartate aminotransferase: BJAB0868_02755.
3-Sulfino-L-alanine <=> Sulfur dioxide. 3-Sulfino-L-alanine <=> L-Alanine + Sulfur dioxide (R00863, EC 4.1.1.12). Catalysed by aspartate 4-decarboxylase: BJAB0868_02449.
L-Cysteine + [Enzyme]-cysteine <=> [Enzyme]-S-sulfanylcysteine. [Enzyme]-cysteine + L-Cysteine <=> [Enzyme]-S-sulfanylcysteine + L-Alanine (R07460, EC 2.8.1.7). Catalysed by cysteine desulfurase: BJAB0868_01781.
Pyruvate <=> (R)-Lactate. (R)-Lactate + Quinone <=> Pyruvate + Hydroquinone (R11591, EC 1.1.5.12). Catalysed by D-lactate dehydrogenase (quinone): BJAB0868_00116.
Mercaptopyruvate <=> L-Cysteine. L-Cysteine + 2-Oxoglutarate <=> Mercaptopyruvate + Glutamate (R00896, EC 2.6.1.1). Catalysed by aspartate aminotransferase: BJAB0868_02755.
Oxaloacetate <=> L-Aspartate. L-Aspartate + H2O + Oxygen <=> Oxaloacetate + Ammonia + Hydrogen peroxide (R00357, EC 1.4.3.16). Catalysed by L-aspartate oxidase: BJAB0868_02771.
2-Oxoglutarate <=> Succinyl-CoA. 2-Oxoglutarate + CoA + NAD+ <=> Succinyl-CoA + CO2 + NADH + H+ (R08549, EC 1.2.1.105). Catalysed by 2-oxoglutarate dehydrogenase E1 component: BJAB0868_02923; dihydrolipoyl dehydrogenase: BJAB0868_01861, BJAB0868_02921, BJAB0868_03228; 2-oxoglutarate dehydrogenase E2 component (dihydrolipoamide succinyltransferase): BJAB0868_02922.
D-Glutamate <=> D-Glutamine. D-Glutamine + H2O <=> D-Glutamate + Ammonia (R01579, EC 3.5.1.2, 3.5.1.38). Catalysed by glutaminase: BJAB0868_01072; glutamin-(asparagin-)ase: BJAB0868_01620.
L-Glutamine <=> D-Glutamine (R00579, EC 5.1.1.10). Catalysed by amino-acid racemase: BJAB0868_02443.
Long-chain acyl-[acyl-carrier protein] <=> 5'-Methylthioadenosine. Acyl-[acyl-carrier protein] + S-Adenosyl-L-methionine <=> Acyl-carrier protein + 5'-Methylthioadenosine + N-Acyl-L-homoserine lactone (R08940, EC 2.3.1.184). Catalysed by acyl homoserine lactone synthase: BJAB0868_00152.
2-Methylpropanoyl-CoA <=> 2-Methylprop-2-enoyl-CoA. 2-Methylpropanoyl-CoA + Acceptor <=> 2-Methylprop-2-enoyl-CoA + Reduced acceptor (R02661, EC 1.3.8.1, 1.3.8.7). Catalysed by butyryl-CoA dehydrogenase: BJAB0868_00148; acyl-CoA dehydrogenase: BJAB0868_01789, BJAB0868_02084, BJAB0868_02122, BJAB0868_03256.
2-Methylprop-2-enoyl-CoA <=> (S)-3-Hydroxyisobutyryl-CoA. 2-Methylprop-2-enoyl-CoA + H2O <=> (S)-3-Hydroxyisobutyryl-CoA (R04224, EC 4.2.1.17). Catalysed by enoyl-CoA hydratase: BJAB0868_00149, BJAB0868_01455, BJAB0868_01507; 3-hydroxyacyl-CoA dehydrogenase / enoyl-CoA hydratase / 3-hydroxybutyryl-CoA epimerase: BJAB0868_03148; 3-hydroxyacyl-CoA dehydrogenase / enoyl-CoA hydratase / 3-hydroxybutyryl-CoA epimerase / enoyl-CoA isomerase: BJAB0868_00369.
(S)-3-Hydroxyisobutyrate <=> (S)-Methylmalonate semialdehyde. (S)-3-Hydroxyisobutyrate + NAD+ <=> (S)-Methylmalonate semialdehyde + NADH + H+ (R05066, EC 1.1.1.31). Catalysed by 3-hydroxyisobutyrate dehydrogenase: BJAB0868_00146.
(S)-Methylmalonate semialdehyde <=> Propanoyl-CoA. (S)-Methylmalonate semialdehyde + CoA + NAD+ <=> Propanoyl-CoA + CO2 + NADH + H+ (R00935, EC 1.2.1.27). Catalysed by malonate-semialdehyde dehydrogenase (acetylating) / methylmalonate-semialdehyde dehydrogenase: BJAB0868_00145, BJAB0868_02477, BJAB0868_02655.
(S)-Methylmalonate semialdehyde <=> Methylmalonate. (S)-Methylmalonate semialdehyde + NAD+ + H2O <=> Methylmalonate + NADH + H+ (R03869, EC 1.2.1.3). Catalysed by aldehyde dehydrogenase (NAD+): BJAB0868_02649.
(S)-Methylmalonate semialdehyde <=> L-3-Aminoisobutanoate. L-Alanine + (S)-Methylmalonate semialdehyde <=> Pyruvate + L-3-Aminoisobutanoate (R04187, EC 2.6.1.18). Catalysed by beta-alanine--pyruvate transaminase: BJAB0868_02478.
(9Z,12Z,15Z)-Octadecatrienoic acid <=> Phosphatidylcholine. Phosphatidylcholine + H2O <=> 1-Acyl-sn-glycero-3-phosphocholine + (9Z,12Z,15Z)-Octadecatrienoic acid (R07859, EC 3.1.1.4). Catalysed by phospholipase A1/A2: BJAB0868_02169.
(9Z,12Z,15Z)-Octadecatrienoic acid <=> Phosphatidylcholine. Phosphatidylcholine + H2O <=> 2-Acyl-sn-glycero-3-phosphocholine + (9Z,12Z,15Z)-Octadecatrienoic acid (R07860, EC 3.1.1.32). Catalysed by phospholipase A1/A2: BJAB0868_02169.
D-Phenylalanine <=> Phenylpyruvate. D-Phenylalanine + H2O + Quinone <=> Phenylpyruvate + Ammonia + Hydroquinone (R01374, EC 1.4.5.1). Catalysed by D-amino-acid dehydrogenase: BJAB0868_00138, BJAB0868_02244.
Phenylpyruvate <=> 2-Hydroxyphenylacetate. Phenylpyruvate + Oxygen <=> 2-Hydroxyphenylacetate + CO2 (R01372, EC 1.13.11.27). Catalysed by 4-hydroxyphenylpyruvate dioxygenase: BJAB0868_03663.
2-Phenylacetamide <=> Phenylacetic acid. 2-Phenylacetamide + H2O <=> Phenylacetic acid + Ammonia (R02540, EC 3.5.1.4). Catalysed by amidase: BJAB0868_02115.
Phenylacetic acid <=> Phenylacetaldehyde. Phenylacetaldehyde + NAD+ + H2O <=> Phenylacetic acid + NADH + H+ (R02536, EC 1.2.1.39). Catalysed by phenylacetaldehyde dehydrogenase: BJAB0868_02103.
L-Phenylalanine <=> 2-Phenylacetamide. L-Phenylalanine + Oxygen <=> 2-Phenylacetamide + CO2 (R00698, EC 1.11.1.21). Catalysed by catalase-peroxidase: BJAB0868_00466.
4-Hydroxyphenylacetaldehyde <=> 4-Hydroxyphenylacetate. 4-Hydroxyphenylacetaldehyde + NAD+ + H2O <=> 4-Hydroxyphenylacetate + NADH + H+ (R02695, EC 1.2.1.39). Catalysed by phenylacetaldehyde dehydrogenase: BJAB0868_02103.
4-Hydroxyphenylacetate <=> 3,4-Dihydroxyphenylacetate. 4-Hydroxyphenylacetate + Oxygen + NADH + H+ <=> 3,4-Dihydroxyphenylacetate + NAD+ + H2O (R02698, EC 1.14.14.9). Catalysed by 4-hydroxyphenylacetate 3-hydroxylase, reductase component: BJAB0868_02107.
4-Coumaryl alcohol <=> p-Hydroxyphenyl lignin (R04007, EC 1.11.1.21). Catalysed by catalase-peroxidase: BJAB0868_00466.
Coniferyl alcohol <=> Guaiacyl lignin (R02596, EC 1.11.1.21). Catalysed by catalase-peroxidase: BJAB0868_00466.
Sinapyl alcohol <=> Syringyl lignin (R03919, EC 1.11.1.21). Catalysed by catalase-peroxidase: BJAB0868_00466.
Itaconate <=> Itaconyl-CoA. ATP + Itaconate + CoA <=> ADP + Orthophosphate + Itaconyl-CoA (R02404, EC 6.2.1.5). Catalysed by succinyl-CoA synthetase alpha subunit: BJAB0868_02919; succinyl-CoA synthetase beta subunit: BJAB0868_02920.
GTP <=> GMP. GTP + H2O <=> GMP + Diphosphate (R00426, EC 3.6.1.9). Catalysed by nucleoside triphosphate diphosphatase: BJAB0868_00636.
GTP <=> Guanosine 3'-diphosphate 5'-triphosphate. ATP + GTP <=> AMP + Guanosine 3'-diphosphate 5'-triphosphate (R00429, EC 2.7.6.5). Catalysed by GTP pyrophosphokinase: BJAB0868_00634; GTP diphosphokinase / guanosine-3',5'-bis(diphosphate) 3'-diphosphatase: BJAB0868_03421.
Guanosine 3'-diphosphate 5'-triphosphate <=> Guanosine 3',5'-bis(diphosphate). Guanosine 3'-diphosphate 5'-triphosphate + H2O <=> Guanosine 3',5'-bis(diphosphate) + Orthophosphate (R03409, EC 3.6.1.11, 3.6.1.40). Catalysed by exopolyphosphatase / guanosine-5'-triphosphate,3'-diphosphate pyrophosphatase: BJAB0868_00664.
Guanosine 3',5'-bis(diphosphate) <=> GDP. Guanosine 3',5'-bis(diphosphate) + H2O <=> GDP + Diphosphate (R00336, EC 3.1.7.2). Catalysed by GTP diphosphokinase / guanosine-3',5'-bis(diphosphate) 3'-diphosphatase: BJAB0868_03421.
GTP <=> 3',5'-Cyclic GMP. GTP <=> 3',5'-Cyclic GMP + Diphosphate (R00434, EC 4.6.1.1). Catalysed by adenylate cyclase: BJAB0868_01775.
Guanine <=> GMP. GMP + Diphosphate <=> Guanine + 5-Phospho-alpha-D-ribose 1-diphosphate (R01229, EC 2.4.2.22, 2.4.2.8). Catalysed by hypoxanthine phosphoribosyltransferase: BJAB0868_00026; xanthine phosphoribosyltransferase: BJAB0868_03276.
Xanthine <=> Xanthosine 5'-phosphate. Xanthosine 5'-phosphate + Diphosphate <=> Xanthine + 5-Phospho-alpha-D-ribose 1-diphosphate (R02142, EC 2.4.2.22, 2.4.2.8). Catalysed by hypoxanthine phosphoribosyltransferase: BJAB0868_00026; xanthine phosphoribosyltransferase: BJAB0868_03276.
Xanthosine 5'-phosphate <=> Xanthosine. Xanthosine 5'-phosphate + H2O <=> Xanthosine + Orthophosphate (R02719, EC 3.1.3.5). Catalysed by 5'-nucleotidase: BJAB0868_01920; 5'/3'-nucleotidase: BJAB0868_02678.
Xanthosine <=> Xanthine. Xanthosine + Orthophosphate <=> Xanthine + alpha-D-Ribose 1-phosphate (R02297, EC 2.4.2.1). Catalysed by purine/pyrimidine-nucleoside phosphorylase: BJAB0868_00386.
dGTP <=> dGMP. dGTP + H2O <=> dGMP + Diphosphate (R01855, EC 3.6.1.-). Catalysed by XTP/dITP diphosphohydrolase: BJAB0868_00528.
dGTP <=> Deoxyguanosine. dGTP + H2O <=> Deoxyguanosine + Triphosphate (R01856, EC 3.1.5.1). Catalysed by dGTPase: BJAB0868_02798.
Deoxyguanosine <=> dGMP. dGMP + H2O <=> Deoxyguanosine + Orthophosphate (R01968, EC 3.1.3.5). Catalysed by 5'-nucleotidase: BJAB0868_01920; 5'/3'-nucleotidase: BJAB0868_02678.
Dihydrofolate <=> Folate. Dihydrofolate + NAD+ <=> Folate + NADH + H+ (R02235, EC 1.5.1.3). Catalysed by dihydrofolate reductase: BJAB0868_00516.
Folate <=> Tetrahydrofolate. Tetrahydrofolate + 2 NAD+ <=> Folate + 2 NADH + 2 H+ (R00937, EC 1.5.1.3). Catalysed by dihydrofolate reductase: BJAB0868_00516.
Tetrahydrofolate <=> 10-Formyltetrahydrofolate. 10-Formyltetrahydrofolate + H2O <=> Formate + Tetrahydrofolate (R00944, EC 3.5.1.10). Catalysed by formyltetrahydrofolate deformylase: BJAB0868_00510.
Folinic acid <=> 5,10-Methenyltetrahydrofolate. ATP + Folinic acid + H+ <=> ADP + Orthophosphate + 5,10-Methenyltetrahydrofolate (R02301, EC 6.3.3.2). Catalysed by 5-formyltetrahydrofolate cyclo-ligase: BJAB0868_01149.
Tetrahydrofolate <=> 10-Formyltetrahydrofolate. L-Methionyl-tRNA + 10-Formyltetrahydrofolate <=> Tetrahydrofolate + N-Formylmethionyl-tRNA (R03940, EC 2.1.2.9). Catalysed by methionyl-tRNA formyltransferase: BJAB0868_03704.
Tetrahydrofolate <=> 5,10-Methenyltetrahydrofolate. 5'-Phosphoribosylglycinamide + 5,10-Methenyltetrahydrofolate + H2O <=> 5'-Phosphoribosyl-N-formylglycinamide + Tetrahydrofolate (R04326, EC 2.1.2.2). Catalysed by phosphoribosylglycinamide formyltransferase 1: BJAB0868_02819.
Folate <=> Tetrahydrofolate. Tetrahydrofolate + 2 NADP+ <=> Folate + 2 NADPH + 2 H+ (R00940, EC 1.5.1.3). Catalysed by dihydrofolate reductase: BJAB0868_00516.
Dihydrofolate <=> Folate. Dihydrofolate + NADP+ <=> Folate + NADPH + H+ (R02236, EC 1.5.1.3). Catalysed by dihydrofolate reductase: BJAB0868_00516.
L-Methionine <=> Methanethiol. O-Acetyl-L-homoserine + Methanethiol <=> L-Methionine + Acetate (R00651, EC 2.5.1.49). Catalysed by O-acetylhomoserine (thiol)-lyase: BJAB0868_03470.
Thiosulfate <=> Sulfite. Thiosulfate + Cyanide ion <=> Sulfite + Thiocyanate (R01931, EC 2.8.1.1). Catalysed by thiosulfate/3-mercaptopyruvate sulfurtransferase: BJAB0868_03630.
P1,P4-Bis(5'-adenosyl)tetraphosphate <=> ADP. P1,P4-Bis(5'-adenosyl)tetraphosphate + H2O <=> 2 ADP (R00125, EC 3.6.1.41). Catalysed by bis(5'-nucleosyl)-tetraphosphatase (symmetrical): BJAB0868_03241.
Adenosine <=> Adenine. Adenosine + Orthophosphate <=> Adenine + alpha-D-Ribose 1-phosphate (R01561, EC 2.4.2.1). Catalysed by purine-nucleoside/S-methyl-5'-thioadenosine phosphorylase / adenosine deaminase: BJAB0868_00854; purine/pyrimidine-nucleoside phosphorylase: BJAB0868_00386.
ATP <=> AMP. ATP + H2O <=> AMP + Diphosphate (R00087, EC 3.6.1.9). Catalysed by nucleoside triphosphate diphosphatase: BJAB0868_00636.
ATP <=> 3',5'-Cyclic AMP. ATP <=> 3',5'-Cyclic AMP + Diphosphate (R00089, EC 4.6.1.1). Catalysed by adenylate cyclase: BJAB0868_01775.
3',5'-Cyclic AMP <=> AMP. 3',5'-Cyclic AMP + H2O <=> AMP (R00191, EC 3.1.4.53). Catalysed by 3',5'-cyclic-AMP phosphodiesterase: BJAB0868_00319.
dADP <=> dAMP. ATP + dAMP <=> ADP + dADP (R01547, EC 2.7.4.3). Catalysed by adenylate kinase: BJAB0868_01138.
dAMP <=> Deoxyadenosine. dAMP + H2O <=> Deoxyadenosine + Orthophosphate (R02088, EC 3.1.3.5). Catalysed by 5'-nucleotidase: BJAB0868_01920; 5'/3'-nucleotidase: BJAB0868_02678.
Deoxyadenosine <=> Deoxyinosine. Deoxyadenosine + H2O <=> Deoxyinosine + Ammonia (R02556, EC 3.5.4.4). Catalysed by adenosine deaminase: BJAB0868_00716.
Dimethyl sulfone <=> Methanesulfonic acid. Dimethyl sulfone + 2 Reduced FMN + 2 Oxygen <=> Methanesulfonic acid + Formaldehyde + 2 FMN + 2 H2O (R10203, EC 1.14.14.35). Catalysed by dimethylsulfone monooxygenase: BJAB0868_03550.
Methanesulfonic acid <=> Sulfite. Methanesulfonic acid + Reduced FMN + Oxygen <=> FMN + Sulfite + H2O + Formaldehyde (R10206, EC 1.14.14.34, 1.14.14.5). Catalysed by FMN reductase: BJAB0868_03549; alkanesulfonate monooxygenase: BJAB0868_00065.
Cob(I)yrinate a,c diamide <=> Adenosyl cobyrinate a,c diamide. Cob(I)yrinate a,c diamide + ATP <=> Adenosyl cobyrinate a,c diamide + Triphosphate (R05220, EC 2.5.1.17). Catalysed by cob(I)alamin adenosyltransferase: BJAB0868_03173.
IMP <=> Hypoxanthine. IMP + Diphosphate <=> Hypoxanthine + 5-Phospho-alpha-D-ribose 1-diphosphate (R01132, EC 2.4.2.8). Catalysed by hypoxanthine phosphoribosyltransferase: BJAB0868_00026.

Name of this pathway: Metabolic pathways - Acinetobacter baumannii BJAB0868
KEGG pathway abaj01100
